Lactobacillus murinus strain UBA3411 (Tjmoutinho/Lactobacillus): Fructose and mannose metabolism
Organism: Ligilactobacillus murinus
7 reactions and 8 genes.
The model file names no subsystems; reactions are grouped by the subsystem or pathway that their identifiers have in BiGG, VMH, KEGG or MetaCyc, so a group may be only a fragment of its pathway.

1. ATP:6-deoxy-L-galactose 1-phosphotransferase, EC 2.7.1.52
   ATP + L-Fucose ⇌ ADP + H+ + L-Fucose 1-phosphate  (cytosol)
   Genes: 1622_._17_._peg_._1444

2. ATP:D-fructose 1-phosphotransferase, EC 2.7.1.3
   ATP + D-Fructose ⇌ ADP + H+ + D-fructose-1-phosphate  (cytosol)
   Genes: 1622_._17_._peg_._1183

3. ATP:D-fructose-1-phosphate 6-phosphotransferase, EC 2.7.1.56
   ATP + D-fructose-1-phosphate ⇌ ADP + H+ + D-fructose-1,6-bisphosphate  (cytosol)
   Genes: 1622_._17_._peg_._1444 or 1622_._17_._peg_._1400

4. D-Fructose 1-phosphate D-glyceraldehyde-3-phosphate-lyase, EC 4.1.2.13
   D-fructose-1-phosphate ⇌ Glycerone-phosphate + D-Glyceraldehyde  (cytosol)
   Genes: 1622_._17_._peg_._1079

5. L-Rhamnulose-1-phosphate lactaldehyde-lyase, EC 4.1.2.19
   L-Rhamnulose 1-phosphate ⇌ Glycerone-phosphate + L-Lactaldehyde  (cytosol)
   Genes: 1622_._17_._peg_._1792 or 1622_._17_._peg_._441

6. ATP:D-glyceraldehyde 3-phosphotransferase, EC 2.7.1.28
   ATP + D-Glyceraldehyde ⇌ ADP + H+ + Glyceraldehyde3-phosphate  (cytosol)
   Genes: 1622_._17_._peg_._26

7. D-Mannose 6-phosphate 1,6-phosphomutase, EC 5.4.2.8
   D-mannose-6-phosphate ⇌ D-Mannose1-phosphate  (cytosol)
   Genes: 1622_._17_._peg_._1300